Nitrotoluene degradation in Helicobacter pylori oki898
Subsystem of 1382927.3 (emmamglass/Bacterial_Pathogens_GENRE_Database), a genome-scale metabolic model of Helicobacter pylori oki898. It holds 4 reactions and 8 genes.
The model file names no subsystems; reactions are grouped by the subsystem or pathway that their identifiers have in BiGG, VMH, KEGG or MetaCyc, so a group may be only a fragment of its pathway.
Gene identifiers with a prefix, such as hpy:HP1109, appear to be sequence matches in KEGG and can belong to other species.

1. rxn07824 (rxn07824_c), EC 1.12.99.6, 1.2.7.1, 1.2.99.2
   2,4-Diamino-6-nitrotoluene <=> 2,4-Diamino-6-hydroxylaminotoluene  (cytosol)
   Genes: hpy:HP1109 or hpyf:HPOKI422_05865 or hpy:HP1108 or ddf:DEFDS_0077 or hpyj:HPOKI898_05845 or ddf:DEFDS_0076

2. rxn07804 (rxn07804_c), EC 1.-.-.-
   Trinitrotoluene + 2 NADPH + 2 H+ <=> 4-Hydroxylamino-2,6-dinitrotoluene + H2O + 2 NADP  (cytosol)
   Genes: mrs:Murru_2698 or hpq:hp2017_09382

3. rxn07807 (rxn07807_c), EC 1.-.-.-
   2 NADH + 2 H+ + Trinitrotoluene <=> H2O + 2 NAD + 4-Hydroxylamino-2,6-dinitrotoluene  (cytosol)
   Genes: mrs:Murru_2698 or hpq:hp2017_09382

4. rxn07832 (rxn07832_c), EC 1.-.-.-
   2 NADH + 2 H+ + Trinitrotoluene <=> 2-Hydroxylamino-4,6-dinitrotoluene + H2O + 2 NAD  (cytosol)
   Genes: mrs:Murru_2698 or hpq:hp2017_09382